AGORA2 Acinetobacter sp ATCC 27244: genome-scale metabolic model of Acinetobacter sp ATCC 27244 (version 2.01)
AGORA2 reconstructs the metabolism of human-associated microbes: drafts from KBase/ModelSEED refined with the DEMETER pipeline (Heinken et al. 2023, PMID 36658342).

The model has 1314 reactions, 1208 metabolites and 606 genes. Metabolites by compartment: cytosol 968, extracellular space 120, periplasm 120.

Subsystems (reactions, genes):
- Transport, periplasmatic: 249, 0
- Glycerophospholipid metabolism: 181, 26
- Exchange/demand reaction: 127, 106
- Fatty acid synthesis: 125, 22
- Nucleotide interconversion: 39, 23
- Valine, leucine, and isoleucine metabolism: 33, 36
- Cell wall biosynthesis: 31, 16
- Lipopolysaccharide biosynthesis: 30, 12
- Glycolysis/gluconeogenesis: 23, 24
- Folate metabolism: 21, 20
- Reactions with no subsystem: 20, 7
- Ubiquinone and other terpenoid-quinone biosynthesis: 19, 8
- Methionine and cysteine metabolism: 19, 16
- Arginine and proline metabolism: 18, 18
- Peptide metabolism: 18, 5
- Citric acid cycle: 17, 16
- Glycine, serine, alanine, and threonine metabolism: 16, 17
- NAD metabolism: 15, 13
- Histidine metabolism: 14, 19
- Terpenoid backbone biosynthesis: 14, 8
- Purine synthesis: 12, 11
- Phenylalanine metabolism: 12, 14
- Vitamin B12 metabolism: 11, 4
- Vitamin B2 metabolism: 11, 11
- Vitamin B6 metabolism: 10, 7
- Pyruvate metabolism: 10, 19
- CoA synthesis: 10, 8
- Thiamine metabolism: 10, 9
- Pentose phosphate pathway: 10, 7
- Glyoxylate and dicarboxylate metabolism: 10, 14
- Glutamate metabolism: 9, 10
- Tryptophan metabolism: 9, 13
- Heme synthesis: 9, 8
- Propanoate metabolism: 8, 10
- Fatty acid oxidation: 8, 8
- Drug metabolism: 8, 2
- Pyrimidine synthesis: 8, 18
- Butanoate metabolism: 7, 12
- Alanine and aspartate metabolism: 7, 10
- Aminosugar metabolism: 7, 8
- Purine catabolism: 6, 8
- Nitrogen metabolism: 6, 3
- Lysine metabolism: 6, 5
- Sulfur metabolism: 6, 8
- Benzoate degradation: 5, 9
- Urea cycle: 5, 4
- Biotin metabolism: 5, 6
- Glutathione metabolism: 5, 11
- Tyrosine metabolism: 4, 7
- Beta-alanine metabolism: 4, 6
- Naphthalene degradation: 4, 2
- Unassigned: 4, 3
- Tetrahydrobiopterin metabolism: 3, 3
- Cholesterol metabolism: 3, 2
- Pyrimidine catabolism: 3, 3
- Fructose and mannose metabolism: 3, 3
- Nucleotide salvage pathway: 3, 2
- Inositol phosphate metabolism: 3, 1
- ROS detoxification: 3, 7
- Polycyclic aromatic hydrocarbon degradation: 2, 1
- Pentose and glucuronate interconversions: 2, 2
- Nucleotide sugar metabolism: 2, 1
- Galactose metabolism: 2, 4
- tRNA Charging: 2, 2
- Others: 2, 2
- Starch and sucrose metabolism: 2, 2
- Carbon fixation pathways in prokaryotes: 1, 6
- Aminobenzoate degradation: 1, 5
- Miscellaneous: 1, 1
- Oxidative phosphorylation: 1, 1